A KEGG organism pathway
Organism: Agathobacter rectalis M104/1 (Prokaryotes > Bacteria > Clostridia > Agathobacter)
The steps and any description are KEGG's general ones. This genome's genes are matched to them by orthology.

Reactions:
  L-Alanine <=> D-Alanine (R00401, EC 5.1.1.1). Catalysed by alanine racemase: ERE_32330.
  D-Alanine => D-Alanyl-D-alanine. ATP + 2 D-Alanine <=> ADP + Orthophosphate + D-Alanyl-D-alanine (R01150, EC 6.3.2.4). Catalysed by D-alanine-D-alanine ligase: ERE_11330.
  D-Glutamate => UDP-N-acetylmuramoyl-L-alanyl-D-glutamate. ATP + UDP-N-acetylmuramoyl-L-alanine + D-Glutamate <=> ADP + Orthophosphate + UDP-N-acetylmuramoyl-L-alanyl-D-glutamate (R02783, EC 6.3.2.9). Catalysed by UDP-N-acetylmuramoylalanine--D-glutamate ligase: ERE_30650.
  N-Acetyl-D-glutamate <=> N-Acetyl-L-glutamate (R13097, EC 5.1.1.25). Catalysed by L-Ala-D/L-Glu epimerase / N-acetyl-D-glutamate racemase: ERE_33190.
  L-Glutamate <=> D-Glutamate (R00260, EC 5.1.1.3). Catalysed by glutamate racemase: ERE_23020.
  LL-2,6-Diaminoheptanedioate <=> meso-2,6-Diaminoheptanedioate (R02735, EC 5.1.1.7). Catalysed by diaminopimelate epimerase: ERE_16080.
  meso-2,6-Diaminoheptanedioate => L-Lysine. meso-2,6-Diaminoheptanedioate <=> L-Lysine + CO2 (R00451, EC 4.1.1.20). Catalysed by diaminopimelate decarboxylase: ERE_16290.

This pathway is D-Amino acid metabolism - Agathobacter rectalis M104/1.
KEGG pathway era00470
Class: Metabolism > Metabolism of other amino acids
